One subsystem of Escherichia_coli_O85:H1_strain_03-3638_SEED_model (emmamglass/reconstructor), a genome-scale metabolic model of Escherichia coli O85:H1: 15 reactions and 18 genes.
The model file names no subsystems; reactions are grouped by the subsystem or pathway that their identifiers have in BiGG, VMH, KEGG or MetaCyc, so a group may be only a fragment of its pathway.

1. NADPH:NAD+ oxidoreductase (B-specific), EC 1.6.1.1, 1.6.1.2, 1.6.1.3
   NAD + NADPH <=> NADH + NADP  (cytosol_0)
   Genes: fig|2848143.3.peg.2663 or fig|2848143.3.peg.415

2. ATP:NAD+ 2'-phosphotransferase, EC 2.7.1.23
   ATP + NAD <=> NADP + ADP + H+  (cytosol_0)
   Genes: fig|2848143.3.peg.4198

3. L aspartate oxygen oxidoreductase, EC 1.4.3.16
   O2 + L-Aspartate => H2O2 + H+ + Iminoaspartate  (cytosol_0)
   Genes: fig|2848143.3.peg.4235

4. glycerone phosphate iminosuccinate alkyltransferase cyclizing, EC 2.5.1.72
   Glycerone-phosphate + Iminoaspartate => 2 H2O + Phosphate + Quinolinate  (cytosol_0)
   Genes: fig|2848143.3.peg.1287

5. Nicotinate nucleotide pyrophosphate phosphoribosyltransferase carboxylating, EC 2.4.2.19
   H+ + PRPP + Quinolinate => CO2 + PPi + Nicotinate ribonucleotide  (cytosol_0)
   Genes: fig|2848143.3.peg.1955

6. Nicotinate D-ribonucleotide phosphohydrolase, EC 3.1.3.5
   H2O + Nicotinate ribonucleotide => Phosphate + Nicotinate D-ribonucleoside  (cytosol_0)
   Genes: fig|2848143.3.peg.1522 or fig|2848143.3.peg.2688 or fig|2848143.3.peg.2691 or fig|2848143.3.peg.2690

7. Nicotinate D-ribonucleoside:orthophosphate ribosyltransferase, EC 2.4.2.1
   Phosphate + Nicotinate D-ribonucleoside <=> H+ + Niacin + Ribose 1-phosphate  (cytosol_0)
   Genes: fig|2848143.3.peg.2094

8. Nicotinate D ribonucleotide diphosphate phosphoribosyltransferase, EC 2.4.2.11
   PPi + Nicotinate ribonucleotide <=> PRPP + Niacin  (cytosol_0)
   Genes: fig|2848143.3.peg.1103

9. N-Ribosylnicotinamide:orthophosphate ribosyltransferase, EC 2.4.2.1
   Phosphate + N-Ribosylnicotinamide <=> H+ + Nicotinamide + Ribose 1-phosphate  (cytosol_0)
   Genes: fig|2848143.3.peg.2094

10. Nicotinamide amidohydrolase, EC 3.5.1.19, 3.5.1.4
   H2O + Nicotinamide => NH3 + Niacin  (cytosol_0)
   Genes: fig|2848143.3.peg.241

11. ATP:nicotinamide-nucleotide adenylyltransferase, EC 2.7.7.1, 2.7.7.18
   ATP + Nicotinate ribonucleotide <=> PPi + Deamido-NAD  (cytosol_0)
   Genes: fig|2848143.3.peg.1388 or fig|2848143.3.peg.1388

12. deamido NAD plus ammonia ligase AMP forming, EC 6.3.1.5, 6.3.5.1
   ATP + NH3 + Deamido-NAD => NAD + PPi + AMP + 2 H+  (cytosol_0)
   Genes: fig|2848143.3.peg.273

13. Nicotinamide ribonucleotide phosphohydrolase, EC 3.1.3.5
   H2O + Nicotinamide ribonucleotide => Phosphate + N-Ribosylnicotinamide  (cytosol_0)
   Genes: (fig|2848143.3.peg.1522 or fig|2848143.3.peg.2691 or fig|2848143.3.peg.2688 or fig|2848143.3.peg.2690) or fig|2848143.3.peg.2499

14. ATP:N-ribosylnicotinamide 5'-phosphotransferase, EC 2.7.1.22
   ATP + N-Ribosylnicotinamide <=> ADP + H+ + Nicotinamide ribonucleotide  (cytosol_0)
   Genes: fig|2848143.3.peg.2088 or fig|2848143.3.peg.2050

15. ATP:nicotinamide-nucleotide adenylyltransferase, EC 2.7.7.1, 2.7.7.18
   ATP + Nicotinamide ribonucleotide <=> NAD + PPi  (cytosol_0)
   Genes: fig|2848143.3.peg.2088 or fig|2848143.3.peg.1388

Subsystem: Nicotinate and nicotinamide metabolism